One subsystem of 355277.4.JB197 (O2U/Lepto-Gluc-Metab), a genome-scale metabolic model of an organism or community that the file does not name: 3 reactions and 10 genes.
The model file names no subsystems; reactions are grouped by the subsystem or pathway that their identifiers have in BiGG, VMH, KEGG or MetaCyc, so a group may be only a fragment of its pathway.
Identifiers like lib:E4T55_02095 are KEGG genes, often of other species, which seem to stand in for this genome's matching genes.

- O2 + Myristoyl-CoA → H2O2 + (2E)-Tetradecenoyl-CoA in the cytosol. Acyl-Coa Oxidase (EC 1.3.3.6), encoded by lib:E4T55_02095 or lbj:LBJ_1648 or lbj:LBJ_2467 or lbj:LBJ_1583 or lbj:LBJ_2860 or lbi:LEPBI_I1259 or porl:BG023_112656 or laj:A0128_11770 or lbj:LBJ_0568.
- Palmitoyl-CoA + O2 → (2E)-Hexadecenoyl-CoA + H2O2 in the cytosol. Acyl-Coa Oxidase (EC 1.3.3.6), encoded by lib:E4T55_02095 or lbj:LBJ_1648 or lbj:LBJ_2467 or lbj:LBJ_1583 or lbj:LBJ_2860 or lbi:LEPBI_I1259 or porl:BG023_112656 or laj:A0128_11770 or lbj:LBJ_0568.
- Hexanoyl-CoA + O2 → (2E)-Hexenoyl-CoA + H2O2 in the cytosol. Acyl-Coa Oxidase (EC 1.3.3.6), encoded by lib:E4T55_02095 or lbj:LBJ_1648 or lbj:LBJ_2467 or lbj:LBJ_1583 or lbj:LBJ_2860 or fnu:FN1424 or lbi:LEPBI_I1259 or porl:BG023_112656 or laj:A0128_11770 or lbj:LBJ_0568.

Genes: lib:E4T55_02095, lbj:LBJ_1648, lbj:LBJ_2467, lbj:LBJ_1583, lbj:LBJ_2860, lbi:LEPBI_I1259, porl:BG023_112656, laj:A0128_11770, lbj:LBJ_0568, fnu:FN1424

Subsystem: fatty acid beta-oxidation II (peroxisome)